# Galactose metabolism - Nostoc sp. NIES-3756
KEGG pathway non00052
Organism: Nostoc sp. NIES-3756 (Prokaryotes > Bacteria > Cyanobacteriota > Nostoc)
Projected from a reference pathway through KEGG orthologs, so not all of it need apply to this organism.
Class: Metabolism > Carbohydrate metabolism

UDP-Gal biosynthesis, Gal => UDP-Gal (module M00554, complete in this genome):
(1) alpha-D-Galactose => alpha-D-Galactose 1-phosphate. ATP + alpha-D-Galactose <=> ADP + alpha-D-Galactose 1-phosphate (R01092, EC 2.7.1.6). Catalysed by galactokinase: NOS3756_30280, NOS3756_30320.
(2) alpha-D-Galactose 1-phosphate <=> UDP-alpha-D-galactose. UDP-glucose + alpha-D-Galactose 1-phosphate <=> D-Glucose 1-phosphate + UDP-alpha-D-galactose (R00955, EC 2.7.7.12). Catalysed by UDPglucose--hexose-1-phosphate uridylyltransferase: NOS3756_27710.

UDP-Galf biosynthesis, UDP-Glc => UDP-Galf (module M01004, complete in this genome):
(1) UDP-glucose <=> UDP-alpha-D-galactose (R00291, EC 5.1.3.2). Catalysed by UDP-glucose 4-epimerase: NOS3756_03900, NOS3756_14090.
(2) UDP-alpha-D-galactose <=> UDP-alpha-D-galactofuranose (R00505, EC 5.4.99.9). Catalysed by UDP-galactopyranose mutase: NOS3756_32100.

Further reactions:
* D-Tagatose 6-phosphate <=> D-Tagatose 1,6-bisphosphate. D-Tagatose 6-phosphate + ATP <=> D-Tagatose 1,6-bisphosphate + ADP (R03236, EC 2.7.1.11). Catalysed by ATP-dependent phosphofructokinase / diphosphate-dependent phosphofructokinase: pfkA (NOS3756_28180).
* alpha-D-Glucose <=> alpha-D-Glucose 6-phosphate. ATP + alpha-D-Glucose <=> ADP + alpha-D-Glucose 6-phosphate (R01786, EC 2.7.1.2). Catalysed by glucokinase: NOS3756_00360; glucokinase: NOS3756_15020, NOS3756_43350.
* Sucrose => D-Glucose + D-Fructose. Sucrose + H2O <=> D-Fructose + D-Glucose (R00801, EC 3.2.1.20, 3.2.1.26). Catalysed by alpha-glucosidase: NOS3756_55300; beta-fructofuranosidase: NOS3756_17070, NOS3756_21970.
* Raffinose => Melibiose. Raffinose + H2O <=> Melibiose + D-Fructose (R02410, EC 3.2.1.26). Catalysed by beta-fructofuranosidase: NOS3756_17070, NOS3756_21970.
* Stachyose => D-Gal alpha 1->6D-Gal alpha 1->6D-Glucose. Stachyose + H2O <=> D-Gal alpha 1->6D-Gal alpha 1->6D-Glucose + D-Fructose (R03635, EC 3.2.1.26). Catalysed by beta-fructofuranosidase: NOS3756_17070, NOS3756_21970.
* D-Glucose 1-phosphate <=> UDP-glucose. UTP + D-Glucose 1-phosphate <=> Diphosphate + UDP-glucose (R00289, EC 2.7.7.9). Catalysed by UTP--glucose-1-phosphate uridylyltransferase: NOS3756_21850; UTP---glucose-1-phosphate uridylyltransferase: NOS3756_46210.

Modules complete in this genome:
* UDP-Gal biosynthesis, Gal => UDP-Gal (M00554)
* UDP-Galf biosynthesis, UDP-Glc => UDP-Galf (M01004)
